Glycine, serine, alanine, and threonine metabolism in Streptococcus agalactiae LMG 15092
Subsystem of AGORA2 Streptococcus agalactiae LMG 15092, a genome-scale metabolic model of Streptococcus agalactiae LMG 15092, version 2.01. It holds 17 reactions and 20 genes.

- 3,4-Dihydroxypyridine + O-Acetyl-L-serine <-> 3-(3,4-Dihydroxypyridin-1-yl)-L-alanine + Acetate + 2 H+ in the cytosol. O3-Acetyl-L-serine acetate-lyase (adding 3,4-dihydroxypyridin-1-yl), encoded by SAG0088_RS112310 or WP_000262516.1.
- L-aspartate + ATP -> 4-Phospho-L-aspartate + ADP in the cytosol. aspartate kinase, irreversible, encoded by 1154821.3.1405.peg.
- L-Aspartate 4-semialdehyde + NADP+ + phosphate <-> 4-Phospho-L-aspartate + H+ + NADPH in the cytosol. aspartate-semialdehyde dehydrogenase (EC 1.2.1.11), encoded by 1154821.3.811_2.peg. MetaNetX MNXR832.
- Choline + NAD+ -> betaine aldehyde + H+ + NADH in the cytosol. choline dehydrogenase (EC 1.1.1.-, 1.1.1.1), encoded by QOR44_RS07990 [WP_001200719.1] or SAG0088_RS114250 or SAG0088_RS114255 or SAG0088_RS119915. Rhea 33054; KEGG R08557; MetaNetX MNXR96697.
- S-Aminomethyldihydrolipoylprotein + 5,6,7,8-Tetrahydrofolate -> Dihydrolipolprotein + 5,10-Methylenetetrahydrofolate + Ammonium in the cytosol. glycine cleavage complex (EC 2.1.2.10), encoded by WP_000685109.1 or SAG0088_RS119070. MetaNetX MNXR82977.
- L-serine + 5,6,7,8-Tetrahydrofolate <-> Glycine + H2O + 5,10-Methylenetetrahydrofolate in the cytosol. Glycine Hydroxymethyltransferase, Reversible (EC 2.1.2.1), encoded by 1154821.3.1847.peg. Rhea 15484; KEGG R00945; MetaNetX MNXR100142.
- L-threonine <-> Acetaldehyde + Glycine in the cytosol. Threonine Aldolase (EC 4.1.2.5), encoded by 1154821.3.1369.peg. MetaNetX MNXR5055.
- H+ + 3-hydroxypyruvate + NADH <-> D-glycerate + NAD+ in the cytosol. glycerate dehydrogenase (EC 1.1.1.29), encoded by SAG0088_RS116620 or SAG0088_RS116620 or SAG0088_RS116620. MetaNetX MNXR2769.
- H+ + 3-hydroxypyruvate + NADPH <-> D-glycerate + NADP+ in the cytosol. Glycerate dehydrogenase (NADP) (EC 1.1.1.79, 1.1.1.81), encoded by SAG0088_RS116620 or SAG0088_RS116620. MetaNetX MNXR3016.
- L-homoserine + NAD+ <-> L-Aspartate 4-semialdehyde + H+ + NADH in the cytosol. homoserine dehydrogenase (NADH) (EC 1.1.1.3), encoded by 1154821.3.1892.peg. MetaNetX MNXR3044.
- L-homoserine + NADP+ <-> L-Aspartate 4-semialdehyde + H+ + NADPH in the cytosol. homoserine dehydrogenase (NADPH) (EC 1.1.1.3), encoded by 1154821.3.1892.peg. MetaNetX MNXR3045.
- ATP + L-homoserine -> ADP + H+ + O-phosphonato-L-homoserine(2-) in the cytosol. homoserine kinase (EC 2.7.1.39), encoded by 1154821.3.1891_6.peg. Rhea 13988; KEGG R01771; MetaNetX MNXR100737.
- H2O + O-phosphonato-L-homoserine(2-) -> phosphate + L-threonine in the cytosol. Threonine Synthase (EC 4.2.3.1), encoded by 1154821.3.1536.peg. KEGG R01466; MetaNetX MNXR104846.
- L-threonine -> 2-Oxobutanoate + Ammonium in the cytosol. L-Threonine Deaminase (EC 4.3.1.19), no gene assigned. KEGG R00996; MetaNetX MNXR104714.
- 3-Phospho-D-glycerate + NAD+ <-> 3-phosphonatooxypyruvate(3-) + H+ + NADH in the cytosol. 3-Phospho-D-glycerateNAD+ 2-oxidoreductase (EC 1.1.1.95), encoded by 1154821.3.227.peg. MetaNetX MNXR4184.
- 3-phosphonatooxypyruvate(3-) + L-glutamate -> 2-Oxoglutarate + O-Phospho-L-serine in the cytosol. Phosphoserine Transaminase (EC 2.6.1.52), encoded by 1154821.3.229_2.peg. Rhea 14332; KEGG R04173; MetaNetX MNXR103225.
- H2O + O-Phospho-L-serine -> phosphate + L-serine in the cytosol. Phosphoserine Phosphatase (L-Serine) (EC 3.1.3.3), encoded by 1154821.3.14_4.peg or 1154821.3.15_4.peg. Rhea 21211; KEGG R00582; MetaNetX MNXR103260.

Genes: SAG0088_RS112310, WP_000262516.1, 1154821.3.811_2.peg, 1154821.3.1405.peg, QOR44_RS07990, SAG0088_RS114250, SAG0088_RS114255, SAG0088_RS119915, WP_000685109.1, SAG0088_RS119070, 1154821.3.1847.peg, SAG0088_RS116620, 1154821.3.1892.peg, 1154821.3.1891_6.peg, 1154821.3.227.peg, 1154821.3.229_2.peg, 1154821.3.14_4.peg, 1154821.3.15_4.peg, 1154821.3.1369.peg, 1154821.3.1536.peg